A KEGG organism pathway
Organism: Punctularia strigosozonata (Eukaryotes > Fungi > Basidiomycetes > Agaricomycetes) (part 2 of 9)
Derived from the reference map by orthology, which does not show that the pathway is active here.

Reaction sequence 12
4. (S)-Dihydroorotate <=> Orotate. (S)-Dihydroorotate + Fumarate <=> Orotate + Succinate (R01867, EC 1.3.98.1). Catalysed by dihydroorotate dehydrogenase (fumarate): PUNSTDRAFT_128891. Alternatively: (S)-Dihydroorotate + Quinone <=> Orotate + Hydroquinone (R01868, EC 1.3.5.2). Catalysed by dihydroorotate dehydrogenase: PUNSTDRAFT_53841, PUNSTDRAFT_54990, PUNSTDRAFT_56129.
5. Orotate + 5-Phospho-alpha-D-ribose 1-diphosphate <=> Orotidine 5'-phosphate. Orotidine 5'-phosphate + Diphosphate <=> Orotate + 5-Phospho-alpha-D-ribose 1-diphosphate (R01870, EC 2.4.2.10). Catalysed by orotate phosphoribosyltransferase: PUNSTDRAFT_87050.
6. Orotidine 5'-phosphate <=> UMP. Orotidine 5'-phosphate <=> UMP + CO2 (R00965, EC 4.1.1.23). Catalysed by orotidine-5'-phosphate decarboxylase: PUNSTDRAFT_65676.

Reaction sequence 13
1. Chorismate <=> Anthranilate. Chorismate + Ammonia <=> Anthranilate + Pyruvate + H2O (R00985, EC 4.1.3.27). Catalysed by anthranilate synthase / indole-3-glycerol phosphate synthase: PUNSTDRAFT_113682, PUNSTDRAFT_52583; anthranilate synthase / indole-3-glycerol phosphate synthase / phosphoribosylanthranilate isomerase: PUNSTDRAFT_105798. Alternatively: Chorismate + L-Glutamine <=> Anthranilate + Pyruvate + L-Glutamate (R00986, EC 4.1.3.27). Catalysed by anthranilate synthase / indole-3-glycerol phosphate synthase: PUNSTDRAFT_113682, PUNSTDRAFT_52583; anthranilate synthase / indole-3-glycerol phosphate synthase / phosphoribosylanthranilate isomerase: PUNSTDRAFT_105798.
2. Anthranilate <=> N-(5-Phospho-D-ribosyl)anthranilate. N-(5-Phospho-D-ribosyl)anthranilate + Diphosphate <=> Anthranilate + 5-Phospho-alpha-D-ribose 1-diphosphate (R01073, EC 2.4.2.18). Catalysed by anthranilate phosphoribosyltransferase: PUNSTDRAFT_118162.
3. N-(5-Phospho-D-ribosyl)anthranilate <=> 1-(2-Carboxyphenylamino)-1-deoxy-D-ribulose 5-phosphate (R03509, EC 5.3.1.24). Catalysed by anthranilate synthase / indole-3-glycerol phosphate synthase / phosphoribosylanthranilate isomerase: PUNSTDRAFT_105798.
4. 1-(2-Carboxyphenylamino)-1-deoxy-D-ribulose 5-phosphate <=> Indoleglycerol phosphate. 1-(2-Carboxyphenylamino)-1-deoxy-D-ribulose 5-phosphate <=> Indoleglycerol phosphate + CO2 + H2O (R03508, EC 4.1.1.48). Catalysed by anthranilate synthase / indole-3-glycerol phosphate synthase: PUNSTDRAFT_113682, PUNSTDRAFT_52583; anthranilate synthase / indole-3-glycerol phosphate synthase / phosphoribosylanthranilate isomerase: PUNSTDRAFT_105798.
5. Indoleglycerol phosphate <=> L-Tryptophan. L-Serine + Indoleglycerol phosphate <=> L-Tryptophan + D-Glyceraldehyde 3-phosphate + H2O (R02722, EC 4.2.1.20). Catalysed by tryptophan synthase: PUNSTDRAFT_53573.

Reaction sequence 14 (genes listed for only part of it)
1. 4-Hydroxybenzoate + all-trans-Polyprenyl diphosphate <=> 4-Hydroxy-3-polyprenylbenzoate. all-trans-Polyprenyl diphosphate + 4-Hydroxybenzoate <=> 4-Hydroxy-3-polyprenylbenzoate + Diphosphate (R05000, EC 2.5.1.39). Catalysed by 4-hydroxybenzoate polyprenyltransferase: PUNSTDRAFT_100203, PUNSTDRAFT_118087, PUNSTDRAFT_121915, PUNSTDRAFT_126822, PUNSTDRAFT_82742.
2. 4-Hydroxy-3-polyprenylbenzoate <=> 3,4-Dihydroxy-5-polyprenylbenzoate. 4-Hydroxy-3-polyprenylbenzoate + 2 Reduced [2Fe-2S] ferredoxin + Oxygen + 2 H+ <=> 3,4-Dihydroxy-5-polyprenylbenzoate + 2 Oxidized [2Fe-2S] ferredoxin + H2O (R08770, EC 1.14.15.45). Catalysed by 4-hydroxy-3-polyprenylbenzoate 5-hydroxylase / 2-methoxy-6-polyprenylphenol 4-hydroxylase: PUNSTDRAFT_101551.
3. 3,4-Dihydroxy-5-polyprenylbenzoate <=> 3-Methoxy-4-hydroxy-5-polyprenylbenzoate. 3,4-Dihydroxy-5-polyprenylbenzoate + S-Adenosyl-L-methionine <=> 3-Methoxy-4-hydroxy-5-polyprenylbenzoate + S-Adenosyl-L-homocysteine (R08771, EC 2.1.1.114). Catalysed by polyprenyldihydroxybenzoate methyltransferase / 3-demethylubiquinol 3-O-methyltransferase: PUNSTDRAFT_90723.
4. 3-Methoxy-4-hydroxy-5-polyprenylbenzoate <=> 2-Polyprenyl-6-methoxyphenol. 3-Methoxy-4-hydroxy-5-polyprenylbenzoate <=> 2-Polyprenyl-6-methoxyphenol + CO2 (R08772, EC 4.1.1.130). Catalysed by 4-hydroxy-3-methoxy-5-polyprenylbenzoate decarboxylase: PUNSTDRAFT_143405.
5. 2-Polyprenyl-6-methoxyphenol <=> 2-Methoxy-6-all-trans-polyprenyl-1,4-benzoquinol. 2-Polyprenyl-6-methoxyphenol + 2 Reduced [2Fe-2S] ferredoxin + Oxygen + 2 H+ <=> 2-Methoxy-6-all-trans-polyprenyl-1,4-benzoquinol + 2 Oxidized [2Fe-2S] ferredoxin + H2O (R13426, EC 1.14.15.46). Catalysed by 4-hydroxy-3-polyprenylbenzoate 5-hydroxylase / 2-methoxy-6-polyprenylphenol 4-hydroxylase: PUNSTDRAFT_101551.
6. 2-Methoxy-6-all-trans-polyprenyl-1,4-benzoquinol <=> 5-Methoxy-2-methyl-3-(all-trans-polyprenyl)benzene-1,4-diol. S-Adenosyl-L-methionine + 2-Methoxy-6-all-trans-polyprenyl-1,4-benzoquinol <=> S-Adenosyl-L-homocysteine + 5-Methoxy-2-methyl-3-(all-trans-polyprenyl)benzene-1,4-diol (R09737, EC 2.1.1.201). Catalysed by 2-methoxy-6-polyprenyl-1,4-benzoquinol methylase: PUNSTDRAFT_49607.
7. 5-Methoxy-2-methyl-3-(all-trans-polyprenyl)benzene-1,4-diol => 2-Polyprenyl-3-methyl-6-methoxy-1,4-benzoquinone. Reaction R13456. No gene is listed for this step.
8. 2-Polyprenyl-3-methyl-6-methoxy-1,4-benzoquinone <=> 2-Polyprenyl-3-methyl-5-hydroxy-6-methoxy-1,4-benzoquinone. Reaction R13408. No gene is listed for this step.
9. 2-Polyprenyl-3-methyl-5-hydroxy-6-methoxy-1,4-benzoquinone <=> Ubiquinone. 2-Polyprenyl-3-methyl-5-hydroxy-6-methoxy-1,4-benzoquinone + S-Adenosyl-L-methionine <=> Ubiquinone + S-Adenosyl-L-homocysteine (R08781, EC 2.1.1.64). Catalysed by polyprenyldihydroxybenzoate methyltransferase / 3-demethylubiquinol 3-O-methyltransferase: PUNSTDRAFT_90723.

Reaction sequence 15
1. Acetyl-CoA + Oxaloacetate <=> Citrate. Reaction R00351 (PUNSTDRAFT_127177, PUNSTDRAFT_143212, PUNSTDRAFT_55276), as in step 1 of reaction sequence 8.
2. Citrate <=> cis-Aconitate. Reaction R01325 (PUNSTDRAFT_75110), as in step 2 of reaction sequence 8.
3. cis-Aconitate <=> Isocitrate. Reaction R01900 (PUNSTDRAFT_75110), as in step 2 of reaction sequence 8.
4. Isocitrate <=> Glyoxylate. Isocitrate <=> Succinate + Glyoxylate (R00479, EC 4.1.3.1). Catalysed by isocitrate/methylisocitrate lyase: PUNSTDRAFT_56739, PUNSTDRAFT_82372.
5. Acetyl-CoA + Glyoxylate <=> (S)-Malate. (S)-Malate + CoA <=> Acetyl-CoA + H2O + Glyoxylate (R00472, EC 2.3.3.9). Catalysed by malate synthase: PUNSTDRAFT_50403.
6. (S)-Malate <=> Oxaloacetate. (S)-Malate + NAD+ <=> Oxaloacetate + NADH + H+ (R00342, EC 1.1.1.37). Catalysed by malate dehydrogenase: PUNSTDRAFT_146731, PUNSTDRAFT_54756.

Reaction sequence 16
1. L-Aspartate <=> 4-Phospho-L-aspartate. ATP + L-Aspartate <=> ADP + 4-Phospho-L-aspartate (R00480, EC 2.7.2.4). Catalysed by aspartate kinase: PUNSTDRAFT_44533.
2. 4-Phospho-L-aspartate <=> L-Aspartate 4-semialdehyde. L-Aspartate 4-semialdehyde + Orthophosphate + NADP+ <=> 4-Phospho-L-aspartate + NADPH + H+ (R02291, EC 1.2.1.11). Catalysed by aspartate-semialdehyde dehydrogenase: PUNSTDRAFT_51600.
3. L-Aspartate 4-semialdehyde <=> L-Homoserine. L-Homoserine + NAD+ <=> L-Aspartate 4-semialdehyde + NADH + H+ (R01773, EC 1.1.1.3). Catalysed by homoserine dehydrogenase: PUNSTDRAFT_52884. Alternatively: L-Homoserine + NADP+ <=> L-Aspartate 4-semialdehyde + NADPH + H+ (R01775, EC 1.1.1.3). Catalysed by homoserine dehydrogenase: PUNSTDRAFT_52884.
4. L-Homoserine <=> O-Phospho-L-homoserine. ATP + L-Homoserine <=> ADP + O-Phospho-L-homoserine (R01771, EC 2.7.1.39). Catalysed by homoserine kinase: PUNSTDRAFT_48410.
5. O-Phospho-L-homoserine <=> L-Threonine. O-Phospho-L-homoserine + H2O <=> L-Threonine + Orthophosphate (R01466, EC 4.2.3.1). Catalysed by threonine synthase: PUNSTDRAFT_80879.

Reaction sequence 17
1. UMP <=> UDP. ATP + UMP <=> ADP + UDP (R00158, EC 2.7.4.14). Catalysed by UMP-CMP kinase: PUNSTDRAFT_114111.
2. UDP <=> UTP. ATP + UDP <=> ADP + UTP (R00156, EC 2.7.4.6). Catalysed by nucleoside-diphosphate kinase: PUNSTDRAFT_103888.
3. UTP <=> CTP. ATP + UTP + Ammonia <=> ADP + Orthophosphate + CTP (R00571, EC 6.3.4.2). Catalysed by CTP synthase: PUNSTDRAFT_126199. Alternatively: ATP + UTP + L-Glutamine + H2O <=> ADP + Orthophosphate + CTP + L-Glutamate (R00573, EC 6.3.4.2). Catalysed by CTP synthase: PUNSTDRAFT_126199.
4. CTP <=> CDP. ATP + CDP <=> ADP + CTP (R00570, EC 2.7.4.6). Catalysed by nucleoside-diphosphate kinase: PUNSTDRAFT_103888.

Reaction sequence 18
1. Tetrahydrofolate <=> 5,10-Methylenetetrahydrofolate. 5,10-Methylenetetrahydrofolate + Glycine + H2O <=> Tetrahydrofolate + L-Serine (R00945, EC 2.1.2.1). Catalysed by glycine hydroxymethyltransferase: PUNSTDRAFT_52360.
2. 5,10-Methylenetetrahydrofolate <=> 5,10-Methenyltetrahydrofolate. 5,10-Methylenetetrahydrofolate + NADP+ <=> 5,10-Methenyltetrahydrofolate + NADPH (R01220, EC 1.5.1.5). Catalysed by methylenetetrahydrofolate dehydrogenase (NADP+) / methenyltetrahydrofolate cyclohydrolase / formyltetrahydrofolate synthetase: PUNSTDRAFT_114825. Alternatively: 5,10-Methylenetetrahydrofolate + NAD+ <=> 5,10-Methenyltetrahydrofolate + NADH (R01218, EC 1.5.1.15). Catalysed by methylenetetrahydrofolate dehydrogenase (NAD+): PUNSTDRAFT_112648.
3. 5,10-Methenyltetrahydrofolate <=> 10-Formyltetrahydrofolate. 5,10-Methenyltetrahydrofolate + H2O <=> 10-Formyltetrahydrofolate + H+ (R01655, EC 3.5.4.9). Catalysed by methylenetetrahydrofolate dehydrogenase (NADP+) / methenyltetrahydrofolate cyclohydrolase / formyltetrahydrofolate synthetase: PUNSTDRAFT_114825.
4. 10-Formyltetrahydrofolate <=> Tetrahydrofolate. Tetrahydrofolate + Formate + ATP <=> ADP + Orthophosphate + 10-Formyltetrahydrofolate (R00943, EC 6.3.4.3). Catalysed by methylenetetrahydrofolate dehydrogenase (NADP+) / methenyltetrahydrofolate cyclohydrolase / formyltetrahydrofolate synthetase: PUNSTDRAFT_114825.

Reaction sequence 19
1. Pimeloyl-[acyl-carrier protein] <=> 8-Amino-7-oxononanoate. Pimeloyl-[acyl-carrier protein] + L-Alanine <=> 8-Amino-7-oxononanoate + Acyl-carrier protein + CO2 (R10124, EC 2.3.1.47). Catalysed by 8-amino-7-oxononanoate synthase: PUNSTDRAFT_55841.
2. New starting compound: Pimeloyl-CoA <=> 8-Amino-7-oxononanoate. Pimeloyl-CoA + L-Alanine <=> 8-Amino-7-oxononanoate + CoA + CO2 (R03210, EC 2.3.1.47). Catalysed by 8-amino-7-oxononanoate synthase: PUNSTDRAFT_55841.
3. 8-Amino-7-oxononanoate <=> 7,8-Diaminononanoate. S-Adenosyl-L-methionine + 8-Amino-7-oxononanoate <=> S-Adenosyl-4-methylthio-2-oxobutanoate + 7,8-Diaminononanoate (R03231, EC 2.6.1.62). Catalysed by bifunctional dethiobiotin synthetase / spermidine---8-amino-7-oxononanoate transaminase: PUNSTDRAFT_92463.
4. 7,8-Diaminononanoate <=> Dethiobiotin. ATP + 7,8-Diaminononanoate + CO2 <=> ADP + Orthophosphate + Dethiobiotin (R03182, EC 6.3.3.3). Catalysed by bifunctional dethiobiotin synthetase / spermidine---8-amino-7-oxononanoate transaminase: PUNSTDRAFT_92463.
5. Dethiobiotin <=> Biotin. Dethiobiotin + Sulfur donor + 2 S-Adenosyl-L-methionine + 2 e- + 2 H+ <=> Biotin + 2 L-Methionine + 2 5'-Deoxyadenosine (R01078, EC 2.8.1.6). Catalysed by biotin synthase: PUNSTDRAFT_123559.

Reaction sequence 20
1. Palmitoyl-CoA <=> 3-Dehydrosphinganine. Palmitoyl-CoA + L-Serine <=> 3-Dehydrosphinganine + CoA + CO2 (R01281, EC 2.3.1.50). Catalysed by serine palmitoyltransferase: PUNSTDRAFT_57362, PUNSTDRAFT_96717.
2. 3-Dehydrosphinganine <=> Sphinganine. Sphinganine + NADP+ <=> 3-Dehydrosphinganine + NADPH + H+ (R02978, EC 1.1.1.102). Catalysed by 3-dehydrosphinganine reductase: PUNSTDRAFT_106644, PUNSTDRAFT_120579.
3. Sphinganine <=> Dihydroceramide. Acyl-CoA + Sphinganine <=> CoA + Dihydroceramide (R06517, EC 2.3.1.297). Catalysed by very-long-chain ceramide synthase: PUNSTDRAFT_132551, PUNSTDRAFT_64598.
4. Dihydroceramide <=> N-Acylsphingosine. Dihydroceramide + 2 Ferrocytochrome b5 + Oxygen + 2 H+ <=> N-Acylsphingosine + 2 Ferricytochrome b5 + 2 H2O (R06519, EC 1.14.19.17). Catalysed by sphingolipid 4-desaturase/C4-monooxygenase: PUNSTDRAFT_120449.
5. N-Acylsphingosine <=> Sphingosine. N-Acylsphingosine + H2O <=> Fatty acid + Sphingosine (R01494, EC 3.5.1.23). Catalysed by neutral ceramidase: PUNSTDRAFT_72496.

Reaction sequence 21
1. L-Glutamate <=> 4-Aminobutanoate. L-Glutamate <=> 4-Aminobutanoate + CO2 (R00261, EC 4.1.1.15). Catalysed by glutamate decarboxylase: PUNSTDRAFT_95460.
2. 4-Aminobutanoate <=> Succinate semialdehyde. 4-Aminobutanoate + 2-Oxoglutarate <=> Succinate semialdehyde + L-Glutamate (R01648, EC 2.6.1.19). Catalysed by 4-aminobutyrate aminotransferase: PUNSTDRAFT_61901.
3. Succinate semialdehyde <=> Succinate. Succinate semialdehyde + NAD+ + H2O <=> Succinate + NADH + H+ (R00713, EC 1.2.1.16). Catalysed by succinate-semialdehyde dehydrogenase / glutarate-semialdehyde dehydrogenase: PUNSTDRAFT_133025. Alternatively: Succinate semialdehyde + NADP+ + H2O <=> Succinate + NADPH + H+ (R00714, EC 1.2.1.16, 1.2.1.79). Catalysed by succinate-semialdehyde dehydrogenase / glutarate-semialdehyde dehydrogenase: PUNSTDRAFT_133025.

Reaction sequence 22
1. IMP <=> N6-(1,2-Dicarboxyethyl)-AMP. GTP + IMP + L-Aspartate <=> GDP + Orthophosphate + N6-(1,2-Dicarboxyethyl)-AMP (R01135, EC 6.3.4.4). Catalysed by adenylosuccinate synthase: PUNSTDRAFT_135682.
2. N6-(1,2-Dicarboxyethyl)-AMP <=> AMP. N6-(1,2-Dicarboxyethyl)-AMP <=> Fumarate + AMP (R01083, EC 4.3.2.2). Catalysed by adenylosuccinate lyase: PUNSTDRAFT_115709.
3. AMP => ADP. ATP + AMP <=> 2 ADP (R00127, EC 2.7.4.3). Catalysed by adenylate kinase: PUNSTDRAFT_135503; adenylate kinase: PUNSTDRAFT_109692. Alternatively: Nucleoside triphosphate + AMP <=> NDP + ADP (R00333, EC 2.7.4.10). Catalysed by nucleoside-triphosphate--adenylate kinase: PUNSTDRAFT_23489.
4. ADP <=> ATP. ATP + NDP <=> ADP + Nucleoside triphosphate (R00331, EC 2.7.4.6). Catalysed by nucleoside-diphosphate kinase: PUNSTDRAFT_103888.

Reaction sequence 23
1. Sulfate <=> Adenylyl sulfate. ATP + Sulfate <=> Diphosphate + Adenylyl sulfate (R00529, EC 2.7.7.4). Catalysed by sulfate adenylyltransferase: PUNSTDRAFT_99208.
2. Adenylyl sulfate <=> 3'-Phosphoadenylyl sulfate. ATP + Adenylyl sulfate <=> ADP + 3'-Phosphoadenylyl sulfate (R00509, EC 2.7.1.25). Catalysed by adenylylsulfate kinase: PUNSTDRAFT_61849.
3. 3'-Phosphoadenylyl sulfate <=> Sulfite. Thioredoxin + 3'-Phosphoadenylyl sulfate <=> Thioredoxin disulfide + Sulfite + Adenosine 3',5'-bisphosphate (R02021, EC 1.8.4.8). Catalysed by phosphoadenosine phosphosulfate reductase: PUNSTDRAFT_142852.
4. Sulfite <=> Hydrogen sulfide. Hydrogen sulfide + 3 NADP+ + 3 H2O <=> Sulfite + 3 NADPH + 3 H+ (R00858, EC 1.8.1.2). Catalysed by sulfite reductase (NADPH) flavoprotein alpha-component: PUNSTDRAFT_84767; sulfite reductase (NADPH) hemoprotein beta-component: PUNSTDRAFT_106345.

Reaction sequence 24
1. Glycine + Lipoylprotein <=> [Protein]-S8-aminomethyldihydrolipoyllysine + CO2 (R03425, EC 1.4.4.2). Catalysed by glycine cleavage system P protein (glycine dehydrogenase): PUNSTDRAFT_57767.
2. [Protein]-S8-aminomethyldihydrolipoyllysine + Tetrahydrofolate <=> Dihydrolipoylprotein + 5,10-Methylenetetrahydrofolate + Ammonia (R04125, EC 2.1.2.10). Catalysed by glycine cleavage system T protein (aminomethyltransferase): PUNSTDRAFT_127644.
3. Dihydrolipoylprotein <=> Lipoylprotein. Dihydrolipoylprotein + NAD+ <=> Lipoylprotein + NADH + H+ (R03815, EC 1.8.1.4). Catalysed by dihydrolipoyl dehydrogenase: PUNSTDRAFT_146982.
4. From the substrate of step 2: Glycine + Tetrahydrofolate <=> Ammonia + 5,10-Methylenetetrahydrofolate. Glycine + Tetrahydrofolate + NAD+ <=> 5,10-Methylenetetrahydrofolate + Ammonia + CO2 + NADH + H+ (R01221, EC 1.4.1.27). Catalysed by glycine cleavage system P protein (glycine dehydrogenase): PUNSTDRAFT_57767; dihydrolipoyl dehydrogenase: PUNSTDRAFT_146982; glycine cleavage system T protein (aminomethyltransferase): PUNSTDRAFT_127644; glycine cleavage system H protein: PUNSTDRAFT_79401.

Reaction sequence 25
1. D-Galactose <=> alpha-D-Galactose (R10619, EC 5.1.3.3). Catalysed by aldose 1-epimerase: PUNSTDRAFT_113365, PUNSTDRAFT_120866, PUNSTDRAFT_99734.
2. alpha-D-Galactose <=> alpha-D-Galactose 1-phosphate. ATP + alpha-D-Galactose <=> ADP + alpha-D-Galactose 1-phosphate (R01092, EC 2.7.1.6). Catalysed by galactokinase: PUNSTDRAFT_102133.
3. alpha-D-Galactose 1-phosphate + UDP-glucose <=> UDP-alpha-D-galactose + D-Glucose 1-phosphate. UDP-glucose + alpha-D-Galactose 1-phosphate <=> D-Glucose 1-phosphate + UDP-alpha-D-galactose (R00955, EC 2.7.7.12). Catalysed by UDPglucose--hexose-1-phosphate uridylyltransferase: PUNSTDRAFT_70140.
4. UDP-alpha-D-galactose <=> UDP-glucose. UDP-glucose <=> UDP-alpha-D-galactose (R00291, EC 5.1.3.2). Catalysed by UDP-glucose 4-epimerase: PUNSTDRAFT_49051.

Reaction sequence 26
1. Nitrate <=> Nitrite. Nitrite + NAD+ + H2O <=> Nitrate + NADH + H+ (R00794, EC 1.7.1.1, 1.7.1.2). Catalysed by nitrate reductase (NAD(P)H): PUNSTDRAFT_121467, PUNSTDRAFT_98106. Alternatively: Nitrite + NADP+ + H2O <=> Nitrate + NADPH + H+ (R00796, EC 1.7.1.2, 1.7.1.3). Catalysed by nitrate reductase (NAD(P)H): PUNSTDRAFT_121467, PUNSTDRAFT_98106.
2. Nitrite <=> Ammonia. Ammonia + 3 NAD+ + 2 H2O <=> Nitrite + 3 NADH + 3 H+ (R00787, EC 1.7.1.4). Catalysed by nitrite reductase (NAD(P)H): PUNSTDRAFT_98111. Alternatively: Ammonia + 3 NADP+ + 2 H2O <=> Nitrite + 3 NADPH + 3 H+ (R00789, EC 1.7.1.4). Catalysed by nitrite reductase (NAD(P)H): PUNSTDRAFT_98111.

Reaction sequence 27
1. 3-Methyl-2-oxobutanoic acid + Acetyl-CoA <=> alpha-Isopropylmalate. alpha-Isopropylmalate + CoA <=> Acetyl-CoA + 3-Methyl-2-oxobutanoic acid + H2O (R01213, EC 2.3.3.13). Catalysed by 2-isopropylmalate synthase: PUNSTDRAFT_89074.
2. alpha-Isopropylmalate => (2R,3S)-3-Isopropylmalate. alpha-Isopropylmalate <=> 2-Isopropylmaleate + H2O (R03968, EC 4.2.1.33). Catalysed by 3-isopropylmalate dehydratase: PUNSTDRAFT_142715. Then: (2R,3S)-3-Isopropylmalate <=> 2-Isopropylmaleate + H2O (R04001, EC 4.2.1.33). Catalysed by 3-isopropylmalate dehydratase: PUNSTDRAFT_142715.
3. (2R,3S)-3-Isopropylmalate <=> 4-Methyl-2-oxopentanoate. (2R,3S)-3-Isopropylmalate + NAD+ <=> (2S)-2-Isopropyl-3-oxosuccinate + NADH + H+ (R04426, EC 1.1.1.85). Catalysed by 3-isopropylmalate dehydrogenase: PUNSTDRAFT_132619. Then: 4-Methyl-2-oxopentanoate + CO2 <=> (2S)-2-Isopropyl-3-oxosuccinate (R01652). Non-enzymatic.

Reaction sequence 28
1. D-Fructose 6-phosphate <=> D-Glucosamine 6-phosphate. L-Glutamine + D-Fructose 6-phosphate <=> L-Glutamate + D-Glucosamine 6-phosphate (R00768, EC 2.6.1.16). Catalysed by glutamine---fructose-6-phosphate transaminase (isomerizing): PUNSTDRAFT_52786.
2. D-Glucosamine 6-phosphate <=> N-Acetyl-D-glucosamine 6-phosphate. Acetyl-CoA + D-Glucosamine 6-phosphate <=> CoA + N-Acetyl-D-glucosamine 6-phosphate (R02058, EC 2.3.1.4). Catalysed by glucosamine-phosphate N-acetyltransferase: PUNSTDRAFT_108082, PUNSTDRAFT_55426.
3. N-Acetyl-D-glucosamine 6-phosphate <=> N-Acetyl-alpha-D-glucosamine 1-phosphate (R08193, EC 5.4.2.3). Catalysed by phosphoacetylglucosamine mutase: PUNSTDRAFT_56800.
4. N-Acetyl-alpha-D-glucosamine 1-phosphate <=> UDP-N-acetyl-alpha-D-glucosamine. UTP + N-Acetyl-alpha-D-glucosamine 1-phosphate <=> Diphosphate + UDP-N-acetyl-alpha-D-glucosamine (R00416, EC 2.7.7.23). Catalysed by UDP-N-acetylglucosamine/UDP-N-acetylgalactosamine diphosphorylase: PUNSTDRAFT_110086.

Reaction sequence 29
1. L-Ornithine <=> L-Glutamate 5-semialdehyde. L-Ornithine + 2-Oxoglutarate <=> L-Glutamate 5-semialdehyde + L-Glutamate (R00667, EC 2.6.1.13). Catalysed by ornithine--oxo-acid transaminase: PUNSTDRAFT_55099.
2. L-Glutamate 5-semialdehyde <=> (S)-1-Pyrroline-5-carboxylate. L-Glutamate 5-semialdehyde <=> (S)-1-Pyrroline-5-carboxylate + H2O (R03314). Non-enzymatic.
3. (S)-1-Pyrroline-5-carboxylate <=> L-Proline. L-Proline + NAD+ <=> (S)-1-Pyrroline-5-carboxylate + NADH + H+ (R01248, EC 1.5.1.2). Catalysed by pyrroline-5-carboxylate reductase: PUNSTDRAFT_71401. Alternatively: L-Proline + NADP+ <=> (S)-1-Pyrroline-5-carboxylate + NADPH + H+ (R01251, EC 1.5.1.2). Catalysed by pyrroline-5-carboxylate reductase: PUNSTDRAFT_71401.
4. L-Proline <=> (S)-1-Pyrroline-5-carboxylate. L-Proline + Quinone <=> (S)-1-Pyrroline-5-carboxylate + Hydroquinone (R01253, EC 1.5.5.2). Catalysed by proline dehydrogenase: PUNSTDRAFT_56386.

Reaction sequence 30
1. Chorismate <=> Prephenate (R01715, EC 5.4.99.5). Catalysed by chorismate mutase: PUNSTDRAFT_111322.
2. Prephenate <=> 3-(4-Hydroxyphenyl)pyruvate. Prephenate + NADP+ <=> 3-(4-Hydroxyphenyl)pyruvate + CO2 + NADPH + H+ (R01730, EC 1.3.1.13). Catalysed by prephenate dehydrogenase (NADP+): PUNSTDRAFT_66867.
3. 3-(4-Hydroxyphenyl)pyruvate <=> L-Tyrosine. L-Tyrosine + 2-Oxoglutarate <=> 3-(4-Hydroxyphenyl)pyruvate + L-Glutamate (R00734, EC 2.6.1.1, 2.6.1.5, 2.6.1.57, 2.6.1.9). Catalysed by tyrosine aminotransferase: PUNSTDRAFT_53871; histidinol-phosphate aminotransferase: PUNSTDRAFT_102462; aromatic amino acid aminotransferase I / 2-aminoadipate transaminase: PUNSTDRAFT_104522, PUNSTDRAFT_125467; aspartate aminotransferase, cytoplasmic: PUNSTDRAFT_89826; aspartate aminotransferase, mitochondrial: PUNSTDRAFT_109873.

Reaction sequence 31
1. Dimethylallyl diphosphate + Isopentenyl diphosphate <=> Geranyl diphosphate. Dimethylallyl diphosphate + Isopentenyl diphosphate <=> Diphosphate + Geranyl diphosphate (R01658, EC 2.5.1.1). Catalysed by farnesyl diphosphate synthase: PUNSTDRAFT_93158; geranylgeranyl diphosphate synthase, type III: PUNSTDRAFT_127324, PUNSTDRAFT_52058.
2. Geranyl diphosphate + Isopentenyl diphosphate <=> trans,trans-Farnesyl diphosphate. Geranyl diphosphate + Isopentenyl diphosphate <=> Diphosphate + trans,trans-Farnesyl diphosphate (R02003, EC 2.5.1.10). Catalysed by farnesyl diphosphate synthase: PUNSTDRAFT_93158; geranylgeranyl diphosphate synthase, type III: PUNSTDRAFT_127324, PUNSTDRAFT_52058.
3. trans,trans-Farnesyl diphosphate + Isopentenyl diphosphate <=> Geranylgeranyl diphosphate. trans,trans-Farnesyl diphosphate + Isopentenyl diphosphate <=> Diphosphate + Geranylgeranyl diphosphate (R02061, EC 2.5.1.29). Catalysed by geranylgeranyl diphosphate synthase, type III: PUNSTDRAFT_127324, PUNSTDRAFT_52058.

Reaction sequence 32
1. L-Glutamate <=> L-Glutamyl 5-phosphate. ATP + L-Glutamate <=> ADP + L-Glutamyl 5-phosphate (R00239, EC 2.7.2.11). Catalysed by glutamate 5-kinase: PUNSTDRAFT_103999.
2. L-Glutamyl 5-phosphate <=> L-Glutamate 5-semialdehyde. L-Glutamate 5-semialdehyde + Orthophosphate + NADP+ <=> L-Glutamyl 5-phosphate + NADPH + H+ (R03313, EC 1.2.1.41). Catalysed by glutamate-5-semialdehyde dehydrogenase: PUNSTDRAFT_101593.
3. L-Glutamate 5-semialdehyde <=> (S)-1-Pyrroline-5-carboxylate. L-Glutamate 5-semialdehyde <=> (S)-1-Pyrroline-5-carboxylate + H2O (R03314). Non-enzymatic.
4. (S)-1-Pyrroline-5-carboxylate <=> L-Proline. Reaction R01251 (PUNSTDRAFT_71401), as in step 3 of reaction sequence 29.

Reaction sequence 33
1. Triacylglycerol <=> 1,2-Diacyl-sn-glycerol. Triacylglycerol + H2O <=> 1,2-Diacyl-sn-glycerol + Fatty acid (R02250, EC 3.1.1.3). Catalysed by triacylglycerol lipase: PUNSTDRAFT_117668, PUNSTDRAFT_97182; lipase ATG15: PUNSTDRAFT_101920, PUNSTDRAFT_104726.
2. 1,2-Diacyl-sn-glycerol <=> 1-Acylglycerol. 1,2-Diacyl-sn-glycerol + H2O <=> 1-Acylglycerol + Fatty acid (R02687, EC 3.1.1.3). Catalysed by triacylglycerol lipase: PUNSTDRAFT_117668, PUNSTDRAFT_97182; lipase ATG15: PUNSTDRAFT_101920, PUNSTDRAFT_104726.
3. 1-Acylglycerol <=> Glycerol. 1-Acylglycerol + H2O <=> Glycerol + Fatty acid (R01351, EC 3.1.1.23). Catalysed by acylglycerol lipase: PUNSTDRAFT_127399.

Reaction sequence 34
1. alpha-D-Glucose <=> alpha-D-Glucose 6-phosphate. Reaction R01786 (PUNSTDRAFT_64859, PUNSTDRAFT_81279), as in step 1 of reaction sequence 5.
2. alpha-D-Glucose 6-phosphate <=> D-Glucose 1-phosphate. D-Glucose 1-phosphate <=> alpha-D-Glucose 6-phosphate (R00959, EC 5.4.2.2). Catalysed by phosphoglucomutase: PUNSTDRAFT_93572.
3. D-Glucose 1-phosphate <=> UDP-glucose. UTP + D-Glucose 1-phosphate <=> Diphosphate + UDP-glucose (R00289, EC 2.7.7.9). Catalysed by UTP--glucose-1-phosphate uridylyltransferase: PUNSTDRAFT_42580.

Reaction sequence 35
1. Pectin <=> Pectate. Pectin + n H2O <=> n Methanol + Pectate (R02362, EC 3.1.1.11). Catalysed by pectinesterase: PUNSTDRAFT_109369, PUNSTDRAFT_139425, PUNSTDRAFT_154815.
2. Pectate <=> Digalacturonate. Pectate + H2O <=> Digalacturonate + Pectate (R02360, EC 3.2.1.15). Catalysed by polygalacturonase: PUNSTDRAFT_123222, PUNSTDRAFT_142097, PUNSTDRAFT_46274, PUNSTDRAFT_57744.
3. Digalacturonate <=> D-Galacturonate. Digalacturonate + H2O <=> 2 D-Galacturonate (R07413, EC 3.2.1.67). Catalysed by galacturan 1,4-alpha-galacturonidase: PUNSTDRAFT_105379, PUNSTDRAFT_109885, PUNSTDRAFT_146014, PUNSTDRAFT_154787, PUNSTDRAFT_63352, PUNSTDRAFT_68102.

Reaction sequence 36
1. Phosphatidylethanolamine <=> Phosphatidyl-N-methylethanolamine. S-Adenosyl-L-methionine + Phosphatidylethanolamine <=> S-Adenosyl-L-homocysteine + Phosphatidyl-N-methylethanolamine (R02056, EC 2.1.1.17). Catalysed by phosphatidylethanolamine/phosphatidyl-N-methylethanolamine N-methyltransferase: PUNSTDRAFT_137211; phosphatidylethanolamine N-methyltransferase: PUNSTDRAFT_146058.
2. Phosphatidyl-N-methylethanolamine <=> Phosphatidyl-N-dimethylethanolamine. S-Adenosyl-L-methionine + Phosphatidyl-N-methylethanolamine <=> S-Adenosyl-L-homocysteine + Phosphatidyl-N-dimethylethanolamine (R03424, EC 2.1.1.71). Catalysed by phosphatidylethanolamine/phosphatidyl-N-methylethanolamine N-methyltransferase: PUNSTDRAFT_137211.
3. Phosphatidyl-N-dimethylethanolamine <=> Phosphatidylcholine. S-Adenosyl-L-methionine + Phosphatidyl-N-dimethylethanolamine <=> S-Adenosyl-L-homocysteine + Phosphatidylcholine (R01320, EC 2.1.1.71). Catalysed by phosphatidylethanolamine/phosphatidyl-N-methylethanolamine N-methyltransferase: PUNSTDRAFT_137211.

Reaction sequence 37
1. Phosphatidate <=> CDP-diacylglycerol. CTP + Phosphatidate <=> Diphosphate + CDP-diacylglycerol (R01799, EC 2.7.7.41). Catalysed by phosphatidate cytidylyltransferase: PUNSTDRAFT_83770.
2. CDP-diacylglycerol <=> Phosphatidylserine. CDP-diacylglycerol + L-Serine <=> CMP + Phosphatidylserine (R01800, EC 2.7.8.8). Catalysed by CDP-diacylglycerol---serine O-phosphatidyltransferase: PUNSTDRAFT_144963.
3. Phosphatidylserine <=> Phosphatidylethanolamine. Phosphatidylserine <=> Phosphatidylethanolamine + CO2 (R02055, EC 4.1.1.65). Catalysed by phosphatidylserine decarboxylase: PUNSTDRAFT_102181, PUNSTDRAFT_103509, PUNSTDRAFT_136447, PUNSTDRAFT_19800, PUNSTDRAFT_48233, PUNSTDRAFT_70671, PUNSTDRAFT_93994.

Reaction sequence 38
1. Carbamoyl phosphate + L-Ornithine <=> L-Citrulline. Carbamoyl phosphate + L-Ornithine <=> Orthophosphate + L-Citrulline (R01398, EC 2.1.3.3). Catalysed by ornithine carbamoyltransferase: PUNSTDRAFT_55502.
2. L-Citrulline + L-Aspartate <=> N-(L-Arginino)succinate. ATP + L-Citrulline + L-Aspartate <=> AMP + Diphosphate + N-(L-Arginino)succinate (R01954, EC 6.3.4.5). Catalysed by argininosuccinate synthase: PUNSTDRAFT_51725.
3. N-(L-Arginino)succinate <=> L-Arginine + Fumarate. N-(L-Arginino)succinate <=> Fumarate + L-Arginine (R01086, EC 4.3.2.1). Catalysed by argininosuccinate lyase: PUNSTDRAFT_105239.

Reaction sequence 39 (genes listed for only part of it)
1. D-Glucose 1-phosphate <=> UDP-glucose. Reaction R00289 (PUNSTDRAFT_42580), as in step 3 of reaction sequence 34.
2. UDP-glucose <=> Amylose. UDP-glucose + Amylose <=> UDP + Amylose (R00292, EC 2.4.1.11). Catalysed by glycogen synthase: PUNSTDRAFT_55501; glycogenin: PUNSTDRAFT_123738.
3. From the substrate of step 1: D-Glucose 1-phosphate <=> ADP-glucose. Reaction R00948. No gene is listed for this step.
4. ADP-glucose <=> Amylose. Reaction R02421. No gene is listed for this step.
5. Amylose <=> Starch (R02110, EC 2.4.1.18). Catalysed by 1,4-alpha-glucan branching enzyme: PUNSTDRAFT_100139.

Reaction sequence 40
1. L-Histidine <=> Hercynine. L-Histidine + 3 S-Adenosyl-L-methionine + H+ <=> Hercynine + 3 S-Adenosyl-L-homocysteine (R01169, EC 2.1.1.44). Catalysed by L-histidine Nalpha-methyltransferase / hercynylcysteine S-oxide synthase: PUNSTDRAFT_131244.
2. Hercynine <=> S-(Hercyn-2-yl)-L-cysteine S-oxide. Hercynine + L-Cysteine + Oxygen <=> S-(Hercyn-2-yl)-L-cysteine S-oxide + H2O (R11014, EC 1.21.3.10). Catalysed by L-histidine Nalpha-methyltransferase / hercynylcysteine S-oxide synthase: PUNSTDRAFT_131244.
3. S-(Hercyn-2-yl)-L-cysteine S-oxide <=> Ergothioneine. S-(Hercyn-2-yl)-L-cysteine S-oxide + Reduced acceptor <=> Ergothioneine + Pyruvate + Ammonia + Acceptor (R11023, EC 4.4.1.36). Catalysed by hercynylcysteine S-oxide lyase: PUNSTDRAFT_55251.

Reaction sequence 41
1. D-Mannose <=> D-Mannose 6-phosphate. ATP + D-Mannose <=> ADP + D-Mannose 6-phosphate (R01326, EC 2.7.1.1). Catalysed by hexokinase: PUNSTDRAFT_64859, PUNSTDRAFT_81279.
2. D-Mannose 6-phosphate <=> D-Mannose 1-phosphate (R01818, EC 5.4.2.8). Catalysed by phosphomannomutase: PUNSTDRAFT_106336.
3. D-Mannose 1-phosphate <=> GDP-mannose. GTP + D-Mannose 1-phosphate <=> Diphosphate + GDP-mannose (R00885, EC 2.7.7.13). Catalysed by mannose-1-phosphate guanylyltransferase: PUNSTDRAFT_50823.

Reaction sequence 42
1. L-Arginine <=> L-Ornithine. L-Arginine + H2O <=> L-Ornithine + Urea (R00551, EC 3.5.3.1). Catalysed by arginase: PUNSTDRAFT_104614.
2. L-Ornithine <=> Putrescine. L-Ornithine <=> Putrescine + CO2 (R00670, EC 4.1.1.17). Catalysed by ornithine decarboxylase: PUNSTDRAFT_77304.

Reaction sequence 43
1. L-Serine + L-Homocysteine <=> L-Cystathionine. L-Serine + L-Homocysteine <=> L-Cystathionine + H2O (R01290, EC 4.2.1.22). Catalysed by cystathionine beta-synthase: PUNSTDRAFT_101403.
2. L-Cystathionine <=> L-Cysteine. L-Cystathionine + H2O <=> L-Cysteine + Ammonia + 2-Oxobutanoate (R01001, EC 4.4.1.1). Catalysed by cystathionine gamma-lyase: PUNSTDRAFT_126308.

Reaction sequence 44
1. Sphingosine <=> Sphingosine 1-phosphate. Sphingosine + ATP <=> Sphingosine 1-phosphate + ADP (R01926, EC 2.7.1.91). Catalysed by sphingosine kinase: PUNSTDRAFT_144839.
2. Sphingosine 1-phosphate <=> Ethanolamine phosphate. Sphingosine 1-phosphate <=> Ethanolamine phosphate + Hexadecenal (R06516, EC 4.1.2.27). Catalysed by sphinganine-1-phosphate aldolase: PUNSTDRAFT_98981.

The pathway described above: Metabolic pathways - Punctularia strigosozonata
KEGG pathway psq01100
